251226_iABA974_updated_ETC (AzizBenA/iABA974_SoF1_GEM): Aromatic Compound degradation
Organism: an organism or community that the file does not name
6 reactions and 5 genes.
The model file names no subsystems; reactions are grouped by the subsystem or pathway that their identifiers have in BiGG, VMH, KEGG or MetaCyc, so a group may be only a fragment of its pathway.

- Benzaldehyde + H2O + NAD+ <-> Benzoate + 2 H+ + NADH in the cytosol. Benzaldehyde dehydrogenase (EC 1.2.1.28, 1.2.1.29), encoded by AAFOLC_10255.
- Benzoate + 4 H+ + Succinyl-CoA <-> Benzoyl-CoA + Succinate in the cytosol. Succinyl:benzoate CoA transferase, encoded by AAFOLC_20945.
- CoA + O-Succinylbenzoyl-CoA + 4 H+ <-> Benzoyl-CoA + Succinyl-CoA in the cytosol. Benzoylsuccinyl-CoA thiolase, encoded by AAFOLC_19135.
- H2O + E-Phenylitaconyl-CoA <-> (Hydroxymethylphenyl)succinyl-CoA in the cytosol. Phenylitaconyl-CoA hydratase (EC 4.2.1.-), encoded by AAFOLC_19125.
- (Hydroxymethylphenyl)succinyl-CoA + NAD+ <-> H+ + NADH + O-Succinylbenzoyl-CoA in the cytosol. 2-[hydroxy(phenyl)methyl]-succinyl-CoA dehydrogenase, encoded by AAFOLC_19130.
- 4-Hydroxybenzaldehyde + H2O + NAD+ <-> 4-Hydroxybenzoate + 2 H+ + NADH in the cytosol. 4-hydroxybenzaldehyde dehydrogenase (EC 1.2.1.28, 1.2.1.64), encoded by AAFOLC_10255.